Phenylpropanoid biosynthesis in an organism or community that the file does not name
Subsystem of S98_minglc_871_04-11-2021 (andreas-wagner-uzh/community-assembly-2022), a genome-scale metabolic model of an organism or community that the file does not name. It holds 3 reactions.
The model file names no subsystems; reactions are grouped by the subsystem or pathway that their identifiers have in BiGG, VMH, KEGG or MetaCyc, so a group may be only a fragment of its pathway.

1. p-coumaroyl-CoA:quinate hydroxycinnamoyltransferase
   4-Coumaroyl-CoA + quin -> CoA + p-Coumaroyl quinic acid  (cytosol)

2. 2-Aminomuconate aminohydrolase
   NADPH + H+ + Sinapoyl-CoA -> NADP + CoA + Sinapaldehyde  (cytosol)

3. sinapoyl aldehyde:NADP oxidoreductase
   H2O + NADP + Sinapaldehyde -> NADPH + H+ + Sinapate  (cytosol)